A KEGG organism pathway
Organism: Paenibacillus sp. IHB B 3084 (Prokaryotes > Bacteria > Bacilli > Paenibacillus)
The steps and any description are KEGG's general ones. This genome's genes are matched to them by orthology.

[Reaction sequence 1]
(1) Acetyl-[acyl-carrier protein] + Malonyl-[acyl-carrier protein] => Acetoacetyl-[acp]. Acetyl-[acyl-carrier protein] + Malonyl-[acyl-carrier protein] <=> Acetoacetyl-[acp] + CO2 + Acyl-carrier protein (R04355, EC 2.3.1.179). Catalysed by 3-oxoacyl-[acyl-carrier-protein] synthase II: ASL14_01575, ASL14_02185, ASL14_11490.
(2) Acetoacetyl-[acp] <=> (3R)-3-Hydroxybutanoyl-[acyl-carrier protein]. (3R)-3-Hydroxybutanoyl-[acyl-carrier protein] + NADP+ <=> Acetoacetyl-[acp] + NADPH + H+ (R04533, EC 1.1.1.100). Catalysed by 3-oxoacyl-[acyl-carrier protein] reductase: ASL14_01585, ASL14_12605, ASL14_12655, fabG (ASL14_17335).
(3) (3R)-3-Hydroxybutanoyl-[acyl-carrier protein] <=> But-2-enoyl-[acyl-carrier protein]. (3R)-3-Hydroxybutanoyl-[acyl-carrier protein] <=> But-2-enoyl-[acyl-carrier protein] + H2O (R04428, EC 4.2.1.59). Catalysed by 3-hydroxyacyl-[acyl-carrier-protein] dehydratase: ASL14_11485, ASL14_14590.
(4) But-2-enoyl-[acyl-carrier protein] <=> Butyryl-[acp]. Butyryl-[acp] + NAD+ <=> But-2-enoyl-[acyl-carrier protein] + NADH + H+ (R04429, EC 1.3.1.9). Catalysed by enoyl-[acyl-carrier protein] reductase I: ASL14_11510; enoyl-[acyl-carrier protein] reductase / trans-2-enoyl-CoA reductase (NAD+): ASL14_02685, ASL14_19785. Alternatively: Butyryl-[acp] + NADP+ <=> But-2-enoyl-[acyl-carrier protein] + NADPH + H+ (R04430, EC 1.3.1.10). Catalysed by enoyl-[acyl-carrier protein] reductase I: ASL14_11510.
(5) Butyryl-[acp] + Malonyl-[acyl-carrier protein] => 3-Oxohexanoyl-[acp]. Butyryl-[acp] + Malonyl-[acyl-carrier protein] <=> 3-Oxohexanoyl-[acp] + CO2 + Acyl-carrier protein (R04952, EC 2.3.1.179). Catalysed by 3-oxoacyl-[acyl-carrier-protein] synthase II: ASL14_01575, ASL14_02185, ASL14_11490.
(6) 3-Oxohexanoyl-[acp] <=> (3R)-3-Hydroxyhexanoyl-[acyl-carrier protein]. (3R)-3-Hydroxyhexanoyl-[acyl-carrier protein] + NADP+ <=> 3-Oxohexanoyl-[acp] + NADPH + H+ (R04953, EC 1.1.1.100). Catalysed by 3-oxoacyl-[acyl-carrier protein] reductase: ASL14_01585, ASL14_12605, ASL14_12655, fabG.
(7) (3R)-3-Hydroxyhexanoyl-[acyl-carrier protein] <=> trans-Hex-2-enoyl-[acp]. (3R)-3-Hydroxyhexanoyl-[acyl-carrier protein] <=> trans-Hex-2-enoyl-[acp] + H2O (R04954, EC 4.2.1.59). Catalysed by 3-hydroxyacyl-[acyl-carrier-protein] dehydratase: ASL14_11485, ASL14_14590.
(8) trans-Hex-2-enoyl-[acp] <=> Hexanoyl-[acp]. Hexanoyl-[acp] + NAD+ <=> trans-Hex-2-enoyl-[acp] + NADH + H+ (R04955, EC 1.3.1.9). Catalysed by enoyl-[acyl-carrier protein] reductase I: ASL14_11510; enoyl-[acyl-carrier protein] reductase / trans-2-enoyl-CoA reductase (NAD+): ASL14_02685, ASL14_19785. Alternatively: Hexanoyl-[acp] + NADP+ <=> trans-Hex-2-enoyl-[acp] + NADPH + H+ (R04956, EC 1.3.1.10). Catalysed by enoyl-[acyl-carrier protein] reductase I: ASL14_11510.
(9) Hexanoyl-[acp] + Malonyl-[acyl-carrier protein] => 3-Oxooctanoyl-[acp]. Hexanoyl-[acp] + Malonyl-[acyl-carrier protein] <=> 3-Oxooctanoyl-[acp] + CO2 + Acyl-carrier protein (R04957, EC 2.3.1.179). Catalysed by 3-oxoacyl-[acyl-carrier-protein] synthase II: ASL14_01575, ASL14_02185, ASL14_11490.
(10) 3-Oxooctanoyl-[acp] <=> (3R)-3-Hydroxyoctanoyl-[acyl-carrier protein]. (3R)-3-Hydroxyoctanoyl-[acyl-carrier protein] + NADP+ <=> 3-Oxooctanoyl-[acp] + NADPH + H+ (R04536, EC 1.1.1.100). Catalysed by 3-oxoacyl-[acyl-carrier protein] reductase: ASL14_01585, ASL14_12605, ASL14_12655, fabG.
(11) (3R)-3-Hydroxyoctanoyl-[acyl-carrier protein] <=> trans-Oct-2-enoyl-[acp]. (3R)-3-Hydroxyoctanoyl-[acyl-carrier protein] <=> trans-Oct-2-enoyl-[acp] + H2O (R04537, EC 4.2.1.59). Catalysed by 3-hydroxyacyl-[acyl-carrier-protein] dehydratase: ASL14_11485, ASL14_14590.
(12) trans-Oct-2-enoyl-[acp] <=> Octanoyl-[acp]. Octanoyl-[acp] + NAD+ <=> trans-Oct-2-enoyl-[acp] + NADH + H+ (R04958, EC 1.3.1.9). Catalysed by enoyl-[acyl-carrier protein] reductase I: ASL14_11510; enoyl-[acyl-carrier protein] reductase / trans-2-enoyl-CoA reductase (NAD+): ASL14_02685, ASL14_19785. Alternatively: Octanoyl-[acp] + NADP+ <=> trans-Oct-2-enoyl-[acp] + NADPH + H+ (R04959, EC 1.3.1.10). Catalysed by enoyl-[acyl-carrier protein] reductase I: ASL14_11510.
(13) Octanoyl-[acp] + Malonyl-[acyl-carrier protein] => 3-Oxodecanoyl-[acp]. Octanoyl-[acp] + Malonyl-[acyl-carrier protein] <=> 3-Oxodecanoyl-[acp] + CO2 + Acyl-carrier protein (R04960, EC 2.3.1.179). Catalysed by 3-oxoacyl-[acyl-carrier-protein] synthase II: ASL14_01575, ASL14_02185, ASL14_11490.
(14) 3-Oxodecanoyl-[acp] <=> (3R)-3-Hydroxydecanoyl-[acyl-carrier protein]. (3R)-3-Hydroxydecanoyl-[acyl-carrier protein] + NADP+ <=> 3-Oxodecanoyl-[acp] + NADPH (R04534, EC 1.1.1.100). Catalysed by 3-oxoacyl-[acyl-carrier protein] reductase: ASL14_01585, ASL14_12605, ASL14_12655, fabG.
(15) (3R)-3-Hydroxydecanoyl-[acyl-carrier protein] <=> trans-Dec-2-enoyl-[acp]. (3R)-3-Hydroxydecanoyl-[acyl-carrier protein] <=> trans-Dec-2-enoyl-[acp] + H2O (R04535, EC 4.2.1.59). Catalysed by 3-hydroxyacyl-[acyl-carrier-protein] dehydratase: ASL14_11485, ASL14_14590.
(16) trans-Dec-2-enoyl-[acp] <=> Decanoyl-[acp]. Decanoyl-[acp] + NAD+ <=> trans-Dec-2-enoyl-[acp] + NADH + H+ (R04961, EC 1.3.1.9). Catalysed by enoyl-[acyl-carrier protein] reductase I: ASL14_11510; enoyl-[acyl-carrier protein] reductase / trans-2-enoyl-CoA reductase (NAD+): ASL14_02685, ASL14_19785. Alternatively: Decanoyl-[acp] + NADP+ <=> trans-Dec-2-enoyl-[acp] + NADPH + H+ (R04962, EC 1.3.1.10). Catalysed by enoyl-[acyl-carrier protein] reductase I: ASL14_11510.
(17) Decanoyl-[acp] + Malonyl-[acyl-carrier protein] => 3-Oxododecanoyl-[acp]. Decanoyl-[acp] + Malonyl-[acyl-carrier protein] <=> 3-Oxododecanoyl-[acp] + CO2 + Acyl-carrier protein (R04963, EC 2.3.1.179). Catalysed by 3-oxoacyl-[acyl-carrier-protein] synthase II: ASL14_01575, ASL14_02185, ASL14_11490.
(18) 3-Oxododecanoyl-[acp] <=> (3R)-3-Hydroxydodecanoyl-[acyl-carrier protein]. (3R)-3-Hydroxydodecanoyl-[acyl-carrier protein] + NADP+ <=> 3-Oxododecanoyl-[acp] + NADPH + H+ (R04964, EC 1.1.1.100). Catalysed by 3-oxoacyl-[acyl-carrier protein] reductase: ASL14_01585, ASL14_12605, ASL14_12655, fabG.
(19) (3R)-3-Hydroxydodecanoyl-[acyl-carrier protein] <=> trans-Dodec-2-enoyl-[acp]. (3R)-3-Hydroxydodecanoyl-[acyl-carrier protein] <=> trans-Dodec-2-enoyl-[acp] + H2O (R04965, EC 4.2.1.59). Catalysed by 3-hydroxyacyl-[acyl-carrier-protein] dehydratase: ASL14_11485, ASL14_14590.
(20) trans-Dodec-2-enoyl-[acp] <=> Dodecanoyl-[acyl-carrier protein]. Dodecanoyl-[acyl-carrier protein] + NAD+ <=> trans-Dodec-2-enoyl-[acp] + NADH + H+ (R04724, EC 1.3.1.9). Catalysed by enoyl-[acyl-carrier protein] reductase I: ASL14_11510; enoyl-[acyl-carrier protein] reductase / trans-2-enoyl-CoA reductase (NAD+): ASL14_02685, ASL14_19785. Alternatively: Dodecanoyl-[acyl-carrier protein] + NADP+ <=> trans-Dodec-2-enoyl-[acp] + NADPH + H+ (R04725, EC 1.3.1.10). Catalysed by enoyl-[acyl-carrier protein] reductase I: ASL14_11510.
(21) Dodecanoyl-[acyl-carrier protein] + Malonyl-[acyl-carrier protein] => 3-Oxotetradecanoyl-[acp]. Dodecanoyl-[acyl-carrier protein] + Malonyl-[acyl-carrier protein] <=> 3-Oxotetradecanoyl-[acp] + CO2 + Acyl-carrier protein (R04726, EC 2.3.1.179). Catalysed by 3-oxoacyl-[acyl-carrier-protein] synthase II: ASL14_01575, ASL14_02185, ASL14_11490.
(22) 3-Oxotetradecanoyl-[acp] <=> (3R)-3-Hydroxytetradecanoyl-[acyl-carrier protein]. (3R)-3-Hydroxytetradecanoyl-[acyl-carrier protein] + NADP+ <=> 3-Oxotetradecanoyl-[acp] + NADPH + H+ (R04566, EC 1.1.1.100). Catalysed by 3-oxoacyl-[acyl-carrier protein] reductase: ASL14_01585, ASL14_12605, ASL14_12655, fabG.
(23) (3R)-3-Hydroxytetradecanoyl-[acyl-carrier protein] <=> trans-Tetradec-2-enoyl-[acp]. (3R)-3-Hydroxytetradecanoyl-[acyl-carrier protein] <=> trans-Tetradec-2-enoyl-[acp] + H2O (R04568, EC 4.2.1.59). Catalysed by 3-hydroxyacyl-[acyl-carrier-protein] dehydratase: ASL14_11485, ASL14_14590.
(24) trans-Tetradec-2-enoyl-[acp] <=> Tetradecanoyl-[acp]. Tetradecanoyl-[acp] + NAD+ <=> trans-Tetradec-2-enoyl-[acp] + NADH + H+ (R04966, EC 1.3.1.9). Catalysed by enoyl-[acyl-carrier protein] reductase I: ASL14_11510; enoyl-[acyl-carrier protein] reductase / trans-2-enoyl-CoA reductase (NAD+): ASL14_02685, ASL14_19785. Alternatively: Tetradecanoyl-[acp] + NADP+ <=> trans-Tetradec-2-enoyl-[acp] + NADPH + H+ (R04967, EC 1.3.1.10). Catalysed by enoyl-[acyl-carrier protein] reductase I: ASL14_11510.
(25) Tetradecanoyl-[acp] + Malonyl-[acyl-carrier protein] => 3-Oxohexadecanoyl-[acp]. Tetradecanoyl-[acp] + Malonyl-[acyl-carrier protein] <=> 3-Oxohexadecanoyl-[acp] + CO2 + Acyl-carrier protein (R04968, EC 2.3.1.179). Catalysed by 3-oxoacyl-[acyl-carrier-protein] synthase II: ASL14_01575, ASL14_02185, ASL14_11490.
(26) 3-Oxohexadecanoyl-[acp] <=> (3R)-3-Hydroxypalmitoyl-[acyl-carrier protein]. (3R)-3-Hydroxypalmitoyl-[acyl-carrier protein] + NADP+ <=> 3-Oxohexadecanoyl-[acp] + NADPH + H+ (R04543, EC 1.1.1.100). Catalysed by 3-oxoacyl-[acyl-carrier protein] reductase: ASL14_01585, ASL14_12605, ASL14_12655, fabG.
(27) (3R)-3-Hydroxypalmitoyl-[acyl-carrier protein] <=> trans-Hexadec-2-enoyl-[acp]. (3R)-3-Hydroxypalmitoyl-[acyl-carrier protein] <=> trans-Hexadec-2-enoyl-[acp] + H2O (R04544, EC 4.2.1.59). Catalysed by 3-hydroxyacyl-[acyl-carrier-protein] dehydratase: ASL14_11485, ASL14_14590.
(28) trans-Hexadec-2-enoyl-[acp] <=> Hexadecanoyl-[acp]. Hexadecanoyl-[acp] + NAD+ <=> trans-Hexadec-2-enoyl-[acp] + NADH + H+ (R04969, EC 1.3.1.9). Catalysed by enoyl-[acyl-carrier protein] reductase I: ASL14_11510; enoyl-[acyl-carrier protein] reductase / trans-2-enoyl-CoA reductase (NAD+): ASL14_02685, ASL14_19785. Alternatively: Hexadecanoyl-[acp] + NADP+ <=> trans-Hexadec-2-enoyl-[acp] + NADPH + H+ (R04970, EC 1.3.1.10). Catalysed by enoyl-[acyl-carrier protein] reductase I: ASL14_11510.

[Reaction sequence 2 (genes listed for only part of it)]
(1) Acetyl-CoA <=> Malonyl-CoA. ATP + Acetyl-CoA + HCO3- <=> ADP + Orthophosphate + Malonyl-CoA (R00742, EC 6.4.1.2). Catalysed by acetyl-CoA carboxylase, biotin carboxylase subunit: ASL14_22820; acetyl-CoA carboxylase carboxyl transferase subunit alpha: ASL14_03140; acetyl-CoA carboxylase carboxyl transferase subunit beta: ASL14_03145; acetyl-CoA carboxylase biotin carboxyl carrier protein: ASL14_22815.
(2) Malonyl-CoA => Malonyl-[acyl-carrier protein]. Malonyl-CoA + Acyl-carrier protein <=> CoA + Malonyl-[acyl-carrier protein] (R01626, EC 2.3.1.39). Catalysed by [acyl-carrier-protein] S-malonyltransferase: ASL14_01590, ASL14_26025.
(3) From the substrate of step 1: Acetyl-CoA => Acetyl-[acyl-carrier protein]. Reaction R01624. No gene is listed for this step.
(4) Acetyl-[acyl-carrier protein] + Malonyl-[acyl-carrier protein] => Acetoacetyl-[acp]. Reaction R04355 (ASL14_01575, ASL14_02185, ASL14_11490), as in step 1 of reaction sequence 1.
  Alternative to steps 3-4: Acetyl-CoA + Malonyl-[acyl-carrier protein] => Acetoacetyl-[acp]. Acetyl-CoA + Malonyl-[acyl-carrier protein] <=> Acetoacetyl-[acp] + CoA + CO2 (R10707, EC 2.3.1.180). Catalysed by 3-oxoacyl-[acyl-carrier-protein] synthase III: ASL14_01595, ASL14_07935, ASL14_09460, ASL14_21915.

[Further reactions]
  Hexadecanoic acid => Palmitoyl-CoA. ATP + Hexadecanoic acid + CoA <=> AMP + Palmitoyl-CoA + Diphosphate (R01280, EC 6.2.1.3). Catalysed by long-chain-fatty-acid---CoA ligase: ASL14_11505.
  Acyl-[acyl-carrier protein] + Malonyl-[acyl-carrier protein] => 3-Oxoacyl-[acyl-carrier protein]. Acyl-[acyl-carrier protein] + Malonyl-[acyl-carrier protein] <=> 3-Oxoacyl-[acyl-carrier protein] + CO2 + Acyl-carrier protein (R02768, EC 2.3.1.179). Catalysed by 3-oxoacyl-[acyl-carrier-protein] synthase II: ASL14_01575, ASL14_02185, ASL14_11490.
  3-Oxoacyl-[acyl-carrier protein] <=> (3R)-3-Hydroxyacyl-[acyl-carrier protein]. (3R)-3-Hydroxyacyl-[acyl-carrier protein] + NADP+ <=> 3-Oxoacyl-[acyl-carrier protein] + NADPH + H+ (R02767, EC 1.1.1.100). Catalysed by 3-oxoacyl-[acyl-carrier protein] reductase: ASL14_01585, ASL14_12605, ASL14_12655, fabG.
  (3R)-3-Hydroxyacyl-[acyl-carrier protein] <=> trans-2,3-Dehydroacyl-[acyl-carrier protein]. (3R)-3-Hydroxyacyl-[acyl-carrier protein] <=> trans-2,3-Dehydroacyl-[acyl-carrier protein] + H2O (R10208, EC 4.2.1.59). Catalysed by 3-hydroxyacyl-[acyl-carrier-protein] dehydratase: ASL14_11485, ASL14_14590.
  trans-2,3-Dehydroacyl-[acyl-carrier protein] <=> Acyl-[acyl-carrier protein]. Acyl-[acyl-carrier protein] + NAD+ <=> trans-2,3-Dehydroacyl-[acyl-carrier protein] + NADH + H+ (R01403, EC 1.3.1.9). Catalysed by enoyl-[acyl-carrier protein] reductase I: ASL14_11510; enoyl-[acyl-carrier protein] reductase / trans-2-enoyl-CoA reductase (NAD+): ASL14_02685, ASL14_19785.
  trans-2,3-Dehydroacyl-[acyl-carrier protein] <=> Acyl-[acyl-carrier protein]. Acyl-[acyl-carrier protein] + NADP+ <=> trans-2,3-Dehydroacyl-[acyl-carrier protein] + NADPH + H+ (R01404, EC 1.3.1.10). Catalysed by enoyl-[acyl-carrier protein] reductase I: ASL14_11510.
  Hexadecanoyl-[acp] + Malonyl-[acyl-carrier protein] => 3-Oxostearoyl-[acp]. Hexadecanoyl-[acp] + Malonyl-[acyl-carrier protein] <=> 3-Oxostearoyl-[acp] + Acyl-carrier protein + CO2 (R07762, EC 2.3.1.179). Catalysed by 3-oxoacyl-[acyl-carrier-protein] synthase II: ASL14_01575, ASL14_02185, ASL14_11490.
  3-Oxostearoyl-[acp] <=> (3R)-3-Hydroxyoctadecanoyl-[acyl-carrier protein]. 3-Oxostearoyl-[acp] + NADPH + H+ <=> (3R)-3-Hydroxyoctadecanoyl-[acyl-carrier protein] + NADP+ (R07763, EC 1.1.1.100). Catalysed by 3-oxoacyl-[acyl-carrier protein] reductase: ASL14_01585, ASL14_12605, ASL14_12655, fabG.
  (3R)-3-Hydroxyoctadecanoyl-[acyl-carrier protein] <=> (2E)-Octadecenoyl-[acp]. (3R)-3-Hydroxyoctadecanoyl-[acyl-carrier protein] <=> (2E)-Octadecenoyl-[acp] + H2O (R07764, EC 2.3.1.-, 4.2.1.-). Catalysed by 3-hydroxyacyl-[acyl-carrier-protein] dehydratase: ASL14_11485, ASL14_14590.
  (2E)-Octadecenoyl-[acp] <=> Octadecanoyl-[acyl-carrier protein]. (2E)-Octadecenoyl-[acp] + NADH + H+ <=> Octadecanoyl-[acyl-carrier protein] + NAD+ (R07765, EC 1.3.1.9). Catalysed by enoyl-[acyl-carrier protein] reductase I: ASL14_11510.
  Long-chain fatty acid => Long-chain acyl-CoA. ATP + Long-chain fatty acid + CoA <=> AMP + Diphosphate + Long-chain acyl-CoA (R00390, EC 6.2.1.3). Catalysed by long-chain-fatty-acid---CoA ligase: ASL14_11505.

[Other genes on the map]
  ASL14_01580: acyl carrier protein [K02078]

This pathway is Fatty acid biosynthesis - Paenibacillus sp. IHB B 3084.
KEGG pathway paih00061
Class: Metabolism > Lipid metabolism

[Modules complete in this genome]
  beta-Oxidation, acyl-CoA synthesis (M00086)
  Fatty acid biosynthesis, initiation (M00082)
  Fatty acid biosynthesis, elongation (M00083)
